AGORA2 Enterococcus faecium TX0082: Lysine metabolism
Organism: Enterococcus faecium TX0082
9 reactions and 11 genes.

1. Lysine biosynthesis AAA pathway 2/AcetylCoA to Lysine
   N2-Acetyl-L-aminoadipyl-delta-phosphate + NADPH → N2-Acetyl-L-aminoadipate semialdehyde + NADP+ + phosphate  (cytosol)
   Genes: E6A31_RS02070 or HMPREF9522_RS05260

2. N2-(D-1-carboxylethyl)-L-lysine:NADP+ oxidoreductase (L-lysine-forming)
   H2O + Lysopine + NADP+ ⇌ H+ + L-lysine + NADPH + Pyruvate  (cytosol)
   Genes: HMPREF9522_RS11950 or WP_002296027.1

3. lysine decarboxylase, EC 4.1.1.18
   H+ + L-lysine → 1,5-Diaminopentane + CO2  (cytosol)

4. 4-hydroxy-tetrahydrodipicolinate synthase
   L-Aspartate 4-semialdehyde + Pyruvate ⇌ 4-hydroxy-tetrahydrodipicolinate + H2O + H+  (cytosol)
   Genes: 749520.3.385.peg

5. 4-hydroxy-tetrahydrodipicolinate reductase
   4-hydroxy-tetrahydrodipicolinate + H+ + NADH ⇌ H2O + NAD+ + 2,3,4,5-Tetrahydrodipicolinate  (cytosol)
   Genes: 749520.3.384.peg

6. L,L-diaminopimelate aminotransferase (irreversible)
   L-glutamate + H2O + H+ + 2,3,4,5-Tetrahydrodipicolinate → LL-2,6-Diaminoheptanedioate + 2-Oxoglutarate  (cytosol)
   Genes: 749520.3.383.peg

7. diaminopimelate epimerase, EC 5.1.1.7
   LL-2,6-Diaminoheptanedioate ⇌ meso-2,6-Diaminoheptanedioate  (cytosol)
   Genes: HMPREF9522_RS05280 or WP_002286881.1

8. Acetyl-L,L-diaminopimelate aminotransferase, EC 2.6.1.-
   2-Oxoglutarate + N6-Acetyl-LL-2,6-diaminoheptanedioate ⇌ N Acetyl L 2 amino 6 oxopimelate + L-glutamate  (cytosol)
   Genes: 749520.3.380.peg

9. N-acetyl-L,L-diaminopimelate deacetylase irreversible
   H2O + N6-Acetyl-LL-2,6-diaminoheptanedioate → LL-2,6-Diaminoheptanedioate + Acetate  (cytosol)
   Genes: 749520.3.386_17.peg